EMBL GEMs Clostridium paraputrificum AGR2156, a genome-scale metabolic model of Clostridium paraputrificum AGR2156: subsystems with one or two reactions
The model file names no subsystems; reactions are grouped by the subsystem or pathway that their identifiers have in BiGG, VMH, KEGG or MetaCyc, so a group may be only a fragment of its pathway.

1. 3-oxoadipate CoA-transferase, EC 2.8.3.6
   Succinyl-CoA + 3-Oxoadipate → 3-Oxoadipyl-CoA + Succinate  (cytosol)
Subsystem: Aromatic Compounds Degradation, B Ketoadipate pathway

1. 3-oxoadipyl-CoA thiolase, EC 2.3.1.174
   Coenzyme A + 3-Oxoadipyl-CoA → Acetyl-CoA + Succinyl-CoA  (cytosol)
   Genes: G594_RS0102255
Subsystem: Benzoate degradation

1. Acyl-CoA dehydrogenase (butanoyl-CoA), EC 1.3.99.2
   Crotonoyl-CoA + H+ + Nicotinamide adenine dinucleotide - reduced → Butanoyl-CoA + Nicotinamide adenine dinucleotide  (cytosol)
   Genes: G594_RS0112590
2. Acyl-CoA dehydrogenase (hexanoyl-CoA), EC 1.3.1.44
   H+ + Trans-Hex-2-enoyl-CoA + Nicotinamide adenine dinucleotide - reduced → Hexanoyl-CoA (n-C6:0CoA) + Nicotinamide adenine dinucleotide  (cytosol)
   Genes: G594_RS0112590
Subsystem: Fatty Acid Degradation

1. [acyl-carrier-protein] phosphodiesterase, EC 3.1.4.14
   Acyl carrier protein + H2O → Apoprotein + H+ + Pantetheine 4'-phosphate  (cytosol)
   Genes: G594_RS0107560
Subsystem: Vitamins & Cofactor Biosynthesis

1. Acyl Carrier Protein Synthase, EC 3.6.1.-
   Coenzyme A + H2O → 2 H+ + Pantetheine 4'-phosphate + Adenosine 3',5'-bisphosphate  (cytosol)
   Genes: G594_RS0111690
2. 2C-methyl-D-erythritol 2,4 cyclodiphosphate dehydratase
   2-C-methyl-D-erythritol 2,4-cyclodiphosphate + H+ + Ferredoxin (reduced form 4:2) → 1-hydroxy-2-methyl-2-(E)-butenyl 4-diphosphate + H2O + Ferredoxin (oxidized form 4:2)  (cytosol)
   Genes: ispG
Subsystem: Vitamins and Cofactor Biosynthesis

1. Deoxycytidine kinase, EC 2.7.1.145, 2.7.1.213, 2.7.1.74
   ATP + Deoxycytidine → ADP + DCMP + H+  (cytosol)
   Genes: G594_RS0103495
Subsystem: Nucleotides and nucleic acids

1. 4 amino 5 hydroxymethyl 2 methylpyrimidine synthetase
   5-amino-1-(5-phospho-D-ribosyl)imidazole + 2 H+ → 4-Amino-5-hydroxymethyl-2-methylpyrimidine + Glycolaldehyde + Phosphate  (cytosol)
   Genes: thiC
Subsystem: Thiamine metabolism

1. Phosphoribosylaminoimidazole carboxylase, EC 4.1.1.21
   5-amino-1-(5-phospho-D-ribosyl)imidazole + CO2 ⇌ 5-amino-1-(5-phospho-D-ribosyl)imidazole-4-carboxylate + H+  (cytosol)
   Genes: purE
Subsystem: IMP Biosynthesis

1. Aldehyde dehydrogenase (indole-3-acetaldehyde, NAD), EC 1.2.1.3
   H2O + Nicotinamide adenine dinucleotide + Indole 3 acetaldehyde → 2 H+ + Nicotinamide adenine dinucleotide - reduced + Indole 3 acetate  (cytosol)
   Genes: G594_RS0102985
2. Tryptophan transaminase, EC 2.6.1.27
   2-Oxoglutarate + L-Tryptophan ⇌ L-Glutamate + Indolepyruvate  (cytosol)
   Genes: G594_RS0103430 or G594_RS0108050 or G594_RS0114955 or G594_RS0116870
Subsystem: Tryptophan metabolism

1. Aminoacetaldehyde oxidation
   Aminoacetaldehyde + H2O + Nicotinamide adenine dinucleotide → Glycine + 2 H+ + Nicotinamide adenine dinucleotide - reduced  (cytosol)
2. Thiosulfate Reductase, EC 2.8.1.3
   2 Reduced glutathione + Thiosulfate ⇌ Oxidized glutathione + Hydrogen sulfide + Sulfite  (cytosol)
Subsystem: Sulfur metabolism

1. Anthranilate synthase 2, EC 4.1.3.27
   Chorismate + Ammonium → Anthranilate + H+ + H2O + Pyruvate  (cytosol)
   Genes: G594_RS0108135 and trpE
Subsystem: Phenylalanine, tyrosine and tryptophan biosynthesis

1. Arginase, EC 3.5.3.1
   L-Arginine + H2O → Ornithine + Urea  (cytosol)
   Genes: rocF
Subsystem: Urea cycle/amino group metabolism

1. Arginine/ornithine antiporter
   Ornithine [cytosol] + L-Arginine [extracellular space] ⇌ L-Arginine [cytosol] + Ornithine [extracellular space]
   Genes: G594_RS0102545
Subsystem: ARG transport

1. Aspartate 4-decarboxylase, EC 4.1.1.12
   L-Aspartate + H+ → L-Alanine + CO2  (cytosol)
   Genes: aspD
2. Serine-pyruvate aminotransferase, EC 2.6.1.51
   Pyruvate + L-Serine ⇌ L-Alanine + Hydroxypyruvate  (cytosol)
   Genes: G594_RS0105040
Subsystem: Alanine, aspartate and glutamate metabolism

1. Cellobiose phosphorylase, EC 2.4.1.20
   Phosphate + Cellobiose ⇌ D-Glucose 1-phosphate + D-Glucose  (cytosol)
   Genes: WP_081663530.1
Subsystem: Cellulose Metabolism

1. CHOLINE-SULFATASE-RXN, EC 3.1.6.6
   H2O + Choline sulfate → Choline + H+ + Sulfate  (cytosol)
   Genes: G594_RS0114540
Subsystem: Alternate Carbon and Nitrogen source, Amines and Polyamines Metabolism

1. Cyanophycinase
   2 H2O + Cyanophycin (multi-Larginyl-poli [L--aspartic acid]) polimer (n+2) → L-Arginine + L-Aspartate + Cyanophycin (multi-Larginyl-poli [L--aspartic acid]) polimer (n)  (cytosol)
   Genes: G594_RS0102355
2. Cyanophycin sinthetase
   L-Arginine + L-Aspartate + 2 ATP + Cyanophycin (multi-Larginyl-poli [L--aspartic acid]) polimer (n) → 2 ADP + 2 H+ + 2 Phosphate + Cyanophycin (multi-Larginyl-poli [L--aspartic acid]) polimer (n+2)  (cytosol)
   Genes: cphA
Subsystem: cyanophycin metabolism

1. Deoxyadenosine kinase, EC 2.7.1.76
   ATP + Deoxyadenosine → ADP + DAMP + H+  (cytosol)
   Genes: G594_RS0103495
2. Nucleoside diphosphate kinase  ATPIDP, EC 2.7.4.6
   ATP + IDP → ADP + ITP  (cytosol)
   Genes: ndk
Subsystem: Purine metabolism

1. 2-dehydro-3-deoxy-D-gluconate transport via proton symport, reversible
   2-Dehydro-3-deoxy-D-gluconate [extracellular space] + H+ [extracellular space] ⇌ 2-Dehydro-3-deoxy-D-gluconate [cytosol] + H+ [cytosol]
   Genes: G594_RS0105885
Subsystem: Secondary transporters

1. Dihydroneopterin aldolase
   Dihydroneopterin → Glycolaldehyde + 2 Amino 4 hydroxy 6 hydroxymethyl 7 8 dihydropteridine  (cytosol)
   Genes: folK
2. Dihydropteroate synthase
   4-Aminobenzoate + 2 Amino 4 hydroxy 6 hydroxymethyl 7 8 dihydropteridine → Dihydropteroate + H2O  (cytosol)
   Genes: folP
Subsystem: Folate biosynthesis

1. D Fructose 1 phosphate D glyceraldehyde 3 phosphate lyase, EC 4.1.2.13
   D-Fructose 1-phosphate ⇌ Dihydroxyacetone phosphate + D-Glyceraldehyde  (cytosol)
   Genes: fba
Subsystem: Fructose and mannose metabolism

1. Glycerate kinase, EC 2.7.1.31
   ATP + (R)-Glycerate → 3-Phospho-D-glycerate + ADP + H+  (cytosol)
   Genes: G594_RS0107190
Subsystem: Glyoxylate Metabolism

1. Glyoxalase I; Ni-dependent, EC 4.4.1.5
   (R)-S-Lactoylglutathione ⇌ Reduced glutathione + Methylglyoxal  (cytosol)
   Genes: gloA
Subsystem: Calvin cycle/Pentose phosphate pathway

1. Hydroxylamine reductase, EC 1.7.99.1
   2 H+ + Nicotinamide adenine dinucleotide - reduced + Hydroxylamine → H2O + Nicotinamide adenine dinucleotide + Ammonium  (cytosol)
   Genes: hcp or WP_034865887.1
Subsystem: Nitrite metabolism

1. 2-hydroxyhepta-2,4-diene-1,7-dioate isomerase
   2-Hydroxyhepta-2-4-dienedioate ⇌ 2-Oxohept-3-ene-1,7-dioate  (cytosol)
   Genes: G594_RS0100465
2. 2-oxo-hept-3-ene-1,7-dioate hydratase, EC 4.2.1.-
   H2O + 2-Oxohept-3-ene-1,7-dioate → 2,4-Dihydroxyhept-2-enedioate  (cytosol)
Subsystem: Tyrosine metabolism

1. Potassium transport out via proton antiport
   Potassium [cytosol] + H+ [extracellular space] → H+ [cytosol] + Potassium [extracellular space]
   Genes: G594_RS0116430 or G594_RS0116455
Subsystem: Channel-type facilitator

1. Laminarinase (extracellular)
   14 H2O + Laminarin (n=30 repeat units, beta -1,3 glc) → 15 Laminaribiose  (extracellular space)
   Genes: G594_RS18590
Subsystem: Laminarine Metabolism

1. Mehler reaction, EC 1.6.3.2
   H+ + Nicotinamide adenine dinucleotide phosphate - reduced + 0.5 O2 → H2O + Nicotinamide adenine dinucleotide phosphate  (cytosol)
   Genes: G594_RS0100570
Subsystem: Photosynthesis

1. NADH dehydrogenase  Menaquinone 7  no proton
   H+ + Nicotinamide adenine dinucleotide - reduced + Menaquinone 7 → Nicotinamide adenine dinucleotide + Menaquinol 7  (cytosol)
   Genes: G594_RS0102430
2. Nitrate reductase
   2 H+ [cytosol] + Nitrate [cytosol] + Menaquinol 7 [cytosol] → H2O [cytosol] + Nitrite [cytosol] + 2 H+ [extracellular space] + Menaquinone 7 [cytosol]
Subsystem: Membrane bioenergetics

1. Nicotinate-mononucleotide adenylyltransferase, EC 6.3.5.1
   ATP + Deamino-NAD+ + L-Glutamine + H2O → AMP + L-Glutamate + H+ + Nicotinamide adenine dinucleotide + Diphosphate  (cytosol)
   Genes: G594_RS0103505
2. Purine nucleoside phosphorylase, EC 2.4.2.1
   Phosphate + N Ribosylnicotinamide C11H15N2O5 ⇌ H+ + Nicotinamide + Alpha-D-Ribose 1-phosphate  (cytosol)
   Genes: deoD or G594_RS0110390
Subsystem: NAD Metabolism

1. NAPRTase, EC 2.4.2.11
   H+ + Nicotinate + 5-Phospho-alpha-D-ribose 1-diphosphate → Nicotinate D-ribonucleotide + Diphosphate  (cytosol)
   Genes: G594_RS0100765
Subsystem: Nicotinate and nicotinamide metabolism

1. Nucleoside-triphosphatase (ATP), EC 3.6.4.9
   ATP + H2O → ADP + H+ + Phosphate  (cytosol)
   Genes: rsgA or ftsH or dnaK
2. ATP maintenance requirement, EC 3.6.1.15, 3.6.1.3, 3.6.1.5
   ATP + H2O → ADP + H+ + Phosphate  (cytosol)
   Genes: none (spontaneous)
Subsystem: Biomass and maintenance functions

1. Nitrate reductase (ferredoxin)
   2 H+ + Nitrate + Ferredoxin (reduced form 4:2) → H2O + Nitrite + Ferredoxin (oxidized form 4:2)  (cytosol)
   Genes: G594_RS0101885 and G594_RS0101890 and G594_RS0101895
2. Nitrite Reductase (hydroxylamine forming)
   5 H+ + Nitrite + 2 Ferredoxin (reduced form 4:2) → H2O + 2 Ferredoxin (oxidized form 4:2) + Hydroxylamine  (cytosol)
   Genes: asrA and asrB and asrC
Subsystem: Nitrate Reduction Pathway

1. Pyruvate carboxylase, EC 6.4.1.1
   ATP + Bicarbonate + Pyruvate → ADP + H+ + Oxaloacetate + Phosphate  (cytosol)
   Genes: G594_RS0111155
Subsystem: TCA cycle

1. Pyruvate,phosphate dikinase., EC 2.7.9.1
   ATP + Phosphate + Pyruvate → AMP + H+ + Phosphoenolpyruvate + Diphosphate  (cytosol)
   Genes: ppdK
Subsystem: Central Metabolism

1. Pullulane hydrolysis by alpha-1,6 pullulanase and ?
   399 H2O + Pullulan (n=1200 repeat units, alpha-1,4 and alph-1,6 bounds) → 400 Maltotriose  (extracellular space)
   Genes: pulA
Subsystem: Starch metabolism

1. Raffinose hydrolyzing enzyme, EC 3.2.1.26
   H2O + Raffinose → D-Fructose + Melibiose  (cytosol)
   Genes: G594_RS0108095 or G594_RS0103060
Subsystem: Raffinose Metabolism

1. Sucrose phosphate synthase, EC 2.4.1.14
   D-Fructose 6-phosphate + UDPglucose → H+ + Sucrose 6-phosphate + UDP  (cytosol)
   Genes: G594_RS0102400
Subsystem: Glycogen and sucrose metabolism

1. Succinyl-coA reductase (NADPH), EC 1.2.1.76
   H+ + Nicotinamide adenine dinucleotide phosphate - reduced + Succinyl-CoA ⇌ Coenzyme A + Nicotinamide adenine dinucleotide phosphate + Succinic semialdehyde  (cytosol)
Subsystem: Oxidoreduction of electron transfer metabolites

1. Succinate:fumarate antiporter
   Succinate [cytosol] + Fumarate [extracellular space] ⇌ Fumarate [cytosol] + Succinate [extracellular space]
   Genes: dcuC
Subsystem: FUM transport

1. Hydrogen peroxide reductase (thioredoxin), EC 1.11.1.16
   Hydrogen peroxide + Reduced thioredoxin → 2 H2O + Oxidized thioredoxin  (cytosol)
   Genes: trxA and bcp
Subsystem: Cofactor and Prosthetic Group Metabolism

1. UDP-N-acetyl-D-glucosamine 2-epimerase (Hydrolysis), EC 5.1.3.7
   H2O + UDP-N-acetyl-D-glucosamine → N-Acetyl-D-mannosamine + H+ + UDP  (cytosol)
   Genes: WP_027097068.1 or wecB
Subsystem: Aminosugar metabolism